Biosynthesis of cofactors - Spiroplasma mirum ATCC 29335 SMCA
KEGG pathway smia01240
Organism: Spiroplasma mirum ATCC 29335 SMCA (Prokaryotes > Bacteria > Mycoplasmatota > Spiroplasma)
Derived from the reference map by orthology, which does not show that the pathway is active here.
Class: Pathway map

Coenzyme A biosynthesis, pantothenate => CoA (module M00120, complete in this genome)
1) Pantothenate => D-4'-Phosphopantothenate. ATP + Pantothenate <=> ADP + D-4'-Phosphopantothenate (R03018, EC 2.7.1.33). Catalysed by type III pantothenate kinase: P344_04485.
2) D-4'-Phosphopantothenate => (R)-4'-Phosphopantothenoyl-L-cysteine. CTP + D-4'-Phosphopantothenate + L-Cysteine <=> CMP + Diphosphate + (R)-4'-Phosphopantothenoyl-L-cysteine (R04231, EC 6.3.2.5). Catalysed by phosphopantothenoylcysteine decarboxylase / phosphopantothenate---cysteine ligase: P344_04490.
3) (R)-4'-Phosphopantothenoyl-L-cysteine => Pantetheine 4'-phosphate. (R)-4'-Phosphopantothenoyl-L-cysteine <=> Pantetheine 4'-phosphate + CO2 (R03269, EC 4.1.1.36). Catalysed by phosphopantothenoylcysteine decarboxylase / phosphopantothenate---cysteine ligase: P344_04490.
4) Pantetheine 4'-phosphate => Dephospho-CoA. ATP + Pantetheine 4'-phosphate <=> Diphosphate + Dephospho-CoA (R03035, EC 2.7.7.3). Catalysed by pantetheine-phosphate adenylyltransferase: P344_01550.
5) Dephospho-CoA => CoA. ATP + Dephospho-CoA <=> ADP + CoA (R00130, EC 2.7.1.24). Catalysed by dephospho-CoA kinase: P344_05465.

C1-unit interconversion, prokaryotes (module M00140, complete in this genome)
1) Tetrahydrofolate => 5,10-Methylenetetrahydrofolate. 5,10-Methylenetetrahydrofolate + Glycine + H2O <=> Tetrahydrofolate + L-Serine (R00945, EC 2.1.2.1). Catalysed by glycine hydroxymethyltransferase: P344_06720.
2) 5,10-Methylenetetrahydrofolate <=> 5,10-Methenyltetrahydrofolate. 5,10-Methylenetetrahydrofolate + NADP+ <=> 5,10-Methenyltetrahydrofolate + NADPH (R01220, EC 1.5.1.5). Catalysed by methylenetetrahydrofolate dehydrogenase (NADP+) / methenyltetrahydrofolate cyclohydrolase: P344_04525.
3) 5,10-Methenyltetrahydrofolate <=> 10-Formyltetrahydrofolate. 5,10-Methenyltetrahydrofolate + H2O <=> 10-Formyltetrahydrofolate + H+ (R01655, EC 3.5.4.9). Catalysed by methylenetetrahydrofolate dehydrogenase (NADP+) / methenyltetrahydrofolate cyclohydrolase: P344_04525.
4) 10-Formyltetrahydrofolate => Tetrahydrofolate. Tetrahydrofolate + Formate + ATP <=> ADP + Orthophosphate + 10-Formyltetrahydrofolate (R00943, EC 6.3.4.3). Catalysed by formate--tetrahydrofolate ligase: P344_04520.

Adenine ribonucleotide biosynthesis, IMP => ADP,ATP (module M00049, partly present)
1) IMP => N6-(1,2-Dicarboxyethyl)-AMP. GTP + IMP + L-Aspartate <=> GDP + Orthophosphate + N6-(1,2-Dicarboxyethyl)-AMP (R01135, EC 6.3.4.4). Catalysed by adenylosuccinate synthase: P344_01420.
2) N6-(1,2-Dicarboxyethyl)-AMP => AMP. N6-(1,2-Dicarboxyethyl)-AMP <=> Fumarate + AMP (R01083, EC 4.3.2.2). Catalysed by adenylosuccinate lyase: P344_01425.
3) AMP => ADP. ATP + AMP <=> 2 ADP (R00127, EC 2.7.4.3). Catalysed by adenylate kinase: P344_01780.
4) ADP => ATP. Reaction R00331. No gene is listed for this step.

Pyrimidine ribonucleotide biosynthesis, UMP => UDP/UTP,CDP/CTP (module M00052, partly present)
1) UMP <=> UDP. ATP + UMP <=> ADP + UDP (R00158, EC 2.7.4.22). Catalysed by uridylate kinase: P344_04970.
2) UDP <=> UTP. Reaction R00156. No gene is listed for this step.
3) UTP => CTP. ATP + UTP + Ammonia <=> ADP + Orthophosphate + CTP (R00571, EC 6.3.4.2). Catalysed by CTP synthase: pyrG (P344_01350). Alternatively: ATP + UTP + L-Glutamine + H2O <=> ADP + Orthophosphate + CTP + L-Glutamate (R00573, EC 6.3.4.2). Catalysed by CTP synthase: pyrG.
4) CTP <=> CDP. Reaction R00570. No gene is listed for this step.

Further reactions
* L-Glutamate => L-Glutamyl-tRNA(Glu). tRNA(Glu) + L-Glutamate + ATP <=> L-Glutamyl-tRNA(Glu) + Diphosphate + AMP (R05578, EC 6.1.1.24). Catalysed by nondiscriminating glutamyl-tRNA synthetase: P344_01335.
* 5-Amino-6-(5'-phospho-D-ribitylamino)uracil => 5-Amino-6-(1-D-ribitylamino)uracil. 5-Amino-6-(5'-phospho-D-ribitylamino)uracil + H2O <=> 5-Amino-6-(1-D-ribitylamino)uracil + Orthophosphate (R07280, EC 3.1.3.104). Catalysed by 5-amino-6-(5-phospho-D-ribitylamino)uracil phosphatase: P344_00955.
* Riboflavin => FMN. ATP + Riboflavin <=> ADP + FMN (R00549, EC 2.7.1.26). Catalysed by riboflavin kinase / FMN adenylyltransferase: P344_04470, P344_04475.
* FMN => FAD. ATP + FMN <=> Diphosphate + FAD (R00161, EC 2.7.7.2). Catalysed by riboflavin kinase / FMN adenylyltransferase: P344_04470, P344_04475.
* Adenylyl-[sulfur-carrier protein] => Thiocarboxy-[sulfur-carrier protein]. [Enzyme]-S-sulfanylcysteine + Adenylyl-[sulfur-carrier protein] + Reduced acceptor <=> AMP + Thiocarboxy-[sulfur-carrier protein] + [Enzyme]-cysteine + Acceptor (R07461, EC 2.8.1.4). Catalysed by tRNA uracil 4-sulfurtransferase: P344_05595.
* Cob(II)yrinate a,c diamide => Adenosyl cobyrinate a,c diamide. 2 ATP + 2 Cob(II)yrinate a,c diamide + [Reduced NADPH---hemoprotein reductase] <=> 2 Triphosphate + 2 Adenosyl cobyrinate a,c diamide + [Oxidized NADPH---hemoprotein reductase] (R12184, EC 2.5.1.17). Catalysed by cob(I)alamin adenosyltransferase: P344_00905.
* Nicotinate D-ribonucleotide => Deamino-NAD+. ATP + Nicotinate D-ribonucleotide <=> Diphosphate + Deamino-NAD+ (R03005, EC 2.7.7.18). Catalysed by nicotinate-nucleotide adenylyltransferase: P344_03025.
* Deamino-NAD+ => NAD+. ATP + Deamino-NAD+ + Ammonia <=> AMP + Diphosphate + NAD+ (R00189, EC 6.3.1.5). Catalysed by NAD+ synthase: P344_02795.
* D-Fructose 6-phosphate => D-Mannose 6-phosphate. D-Mannose 6-phosphate <=> D-Fructose 6-phosphate (R00772, EC 5.3.1.8). Catalysed by mannose-6-phosphate isomerase: P344_00410.
* Dihydropteroate => Dihydrofolate. ATP + Dihydropteroate + L-Glutamate <=> ADP + Orthophosphate + Dihydrofolate (R02237, EC 6.3.2.12, 6.3.2.17). Catalysed by dihydrofolate synthase / folylpolyglutamate synthase: P344_06030.
* Dihydrofolate <=> Tetrahydrofolate. Tetrahydrofolate + NAD+ <=> Dihydrofolate + NADH + H+ (R00936, EC 1.5.1.3). Catalysed by dihydrofolate reductase: P344_02580.
* Dihydrofolate <=> Tetrahydrofolate. Tetrahydrofolate + NADP+ <=> Dihydrofolate + NADPH + H+ (R00939, EC 1.5.1.3). Catalysed by dihydrofolate reductase: P344_02580.
* Thiamine => Thiamin diphosphate. ATP + Thiamine <=> AMP + Thiamin diphosphate (R00619, EC 2.7.6.2). Catalysed by thiamine pyrophosphokinase: P344_05760.
* NAD+ => NADP+. ATP + NAD+ <=> ADP + NADP+ (R00104, EC 2.7.1.23). Catalysed by NAD+ kinase: P344_01130.
* Dihydrofolate <=> Folate. Dihydrofolate + NAD+ <=> Folate + NADH + H+ (R02235, EC 1.5.1.3). Catalysed by dihydrofolate reductase: P344_02580.
* Folate => Tetrahydrofolate. Tetrahydrofolate + 2 NAD+ <=> Folate + 2 NADH + 2 H+ (R00937, EC 1.5.1.3). Catalysed by dihydrofolate reductase: P344_02580.
* Tetrahydrofolate <=> THF-L-glutamate. ATP + Tetrahydrofolate + L-Glutamate <=> ADP + Orthophosphate + THF-L-glutamate (R00942, EC 6.3.2.17). Catalysed by dihydrofolate synthase / folylpolyglutamate synthase: P344_06030.
* Folate => Tetrahydrofolate. Tetrahydrofolate + 2 NADP+ <=> Folate + 2 NADPH + 2 H+ (R00940, EC 1.5.1.3). Catalysed by dihydrofolate reductase: P344_02580.
* Dihydrofolate <=> Folate. Dihydrofolate + NADP+ <=> Folate + NADPH + H+ (R02236, EC 1.5.1.3). Catalysed by dihydrofolate reductase: P344_02580.
* Thiamine => 5-(2-Hydroxyethyl)-4-methylthiazole + 4-Amino-5-hydroxymethyl-2-methylpyrimidine. Thiamine + H2O <=> 4-Amino-5-hydroxymethyl-2-methylpyrimidine + 5-(2-Hydroxyethyl)-4-methylthiazole + H+ (R02133, EC 3.5.99.2). Catalysed by thiaminase (transcriptional activator TenA): P344_00620.
* Enzyme N6-(dihydrolipoyl)lysine <=> Enzyme N6-(lipoyl)lysine. Enzyme N6-(dihydrolipoyl)lysine + NAD+ <=> Enzyme N6-(lipoyl)lysine + NADH + H+ (R07618, EC 1.8.1.4). Catalysed by dihydrolipoyl dehydrogenase: P344_01955.
* L-Methionine => S-Adenosyl-L-methionine. Orthophosphate + Diphosphate + S-Adenosyl-L-methionine <=> ATP + L-Methionine + H2O (R00177, EC 2.5.1.6). Catalysed by S-adenosylmethionine synthetase: P344_00750.
* Nicotinamide => Nicotinate. Nicotinamide + H2O <=> Nicotinate + Ammonia (R01268, EC 3.5.1.19). Catalysed by nicotinamidase/pyrazinamidase: P344_01240.
* Nicotinate => Nicotinate D-ribonucleotide. Nicotinate D-ribonucleotide + Diphosphate + ADP + Orthophosphate <=> Nicotinate + 5-Phospho-alpha-D-ribose 1-diphosphate + ATP + H2O + H+ (R01724, EC 6.3.4.21). Catalysed by nicotinate phosphoribosyltransferase: P344_06255.
* Cob(I)alamin => Cobamide coenzyme. ATP + Cob(I)alamin <=> Triphosphate + Cobamide coenzyme (R01492, EC 2.5.1.17). Catalysed by cob(I)alamin adenosyltransferase: P344_00905.
* Octanoic acid => [Lipoyl-carrier protein E2]-N6-octanoyl-L-lysine. ATP + Octanoic acid + Lipoyl-carrier protein E2 <=> [Lipoyl-carrier protein E2]-N6-octanoyl-L-lysine + AMP + Diphosphate (R12429, EC 6.3.1.20). Catalysed by lipoate---protein ligase: P344_01935.
* 7,8-Dihydrobiopterin => Tetrahydrobiopterin. Tetrahydrobiopterin + NADP+ <=> 7,8-Dihydrobiopterin + NADPH + H+ (R11765, EC 1.5.1.3). Catalysed by dihydrofolate reductase: P344_02580.
* THF-polyglutamate <=> THF-polyglutamate. ATP + THF-polyglutamate(n) + L-Glutamate <=> ADP + Orthophosphate + THF-polyglutamate(n+1) (R04241, EC 6.3.2.17). Catalysed by dihydrofolate synthase / folylpolyglutamate synthase: P344_06030.

Modules complete in this genome
* C1-unit interconversion, prokaryotes (M00140)
* Coenzyme A biosynthesis, pantothenate => CoA (M00120)
